One subsystem of Model Exported from COBRA Toolbox (emilpaulitz/PCM), a genome-scale metabolic model of an organism or community that the file does not name: 8 reactions and 8 genes.

1. 2-oxoadipate dehydrogenase complex
   3 H+, proton + 2-Oxoadipate + Coenzyme A + Nicotinamide adenine dinucleotide → Nicotinamide adenine dinucleotide - reduced + Glutaryl-CoA + CO2, carbon dioxide  (chloroplast)
   Genes: ATBla_1_1G21820
   Note: Imported from aragem model, gpr from Uniprot

2. 2-oxoadipate dehydrogenase complex
   3 H+, proton + 2-Oxoadipate + Coenzyme A + Nicotinamide adenine dinucleotide → Nicotinamide adenine dinucleotide - reduced + Glutaryl-CoA + CO2, carbon dioxide  (chloroplast)
   Genes: ATBla_1_1G25060
   Note: Imported from aragem model, gpr from Uniprot

3. 2-oxoadipate dehydrogenase complex
   3 H+, proton + 2-Oxoadipate + Coenzyme A + Nicotinamide adenine dinucleotide → Nicotinamide adenine dinucleotide - reduced + Glutaryl-CoA + CO2, carbon dioxide  (chloroplast)
   Genes: ATBla_1_1G41920
   Note: Imported from aragem model, gpr from Uniprot

4. 2-oxoadipate dehydrogenase complex
   3 H+, proton + 2-Oxoadipate + Coenzyme A + Nicotinamide adenine dinucleotide → Nicotinamide adenine dinucleotide - reduced + Glutaryl-CoA + CO2, carbon dioxide  (chloroplast)
   Genes: ATBla_1_1G52400
   Note: Imported from aragem model, gpr from Uniprot

5. 2-oxoadipate dehydrogenase complex
   3 H+, proton + 2-Oxoadipate + Coenzyme A + Nicotinamide adenine dinucleotide → Nicotinamide adenine dinucleotide - reduced + Glutaryl-CoA + CO2, carbon dioxide  (chloroplast)
   Genes: ATBla_1_1G71360
   Note: Imported from aragem model, gpr from Uniprot

6. 2-oxoadipate dehydrogenase complex
   3 H+, proton + 2-Oxoadipate + Coenzyme A + Nicotinamide adenine dinucleotide → Nicotinamide adenine dinucleotide - reduced + Glutaryl-CoA + CO2, carbon dioxide  (chloroplast)
   Genes: ATBla_1_3G20790
   Note: Imported from aragem model, gpr from Uniprot

7. 2-oxoadipate dehydrogenase complex
   3 H+, proton + 2-Oxoadipate + Coenzyme A + Nicotinamide adenine dinucleotide → Nicotinamide adenine dinucleotide - reduced + Glutaryl-CoA + CO2, carbon dioxide  (chloroplast)
   Genes: ATBla_1_3G35670
   Note: Imported from aragem model, gpr from Uniprot

8. 2-oxoadipate dehydrogenase complex
   3 H+, proton + 2-Oxoadipate + Coenzyme A + Nicotinamide adenine dinucleotide → Nicotinamide adenine dinucleotide - reduced + Glutaryl-CoA + CO2, carbon dioxide  (chloroplast)
   Genes: ATBla_1_3G52160
   Note: Imported from aragem model, gpr from Uniprot

Genes: ATBla_1_1G21820, ATBla_1_1G25060, ATBla_1_1G41920, ATBla_1_1G52400, ATBla_1_1G71360, ATBla_1_3G20790, ATBla_1_3G35670, ATBla_1_3G52160

Subsystem: MetaCyc:lysine degradation III